AGORA2 Staphylococcus aureus M0250: Methionine and cysteine metabolism
Organism: Staphylococcus aureus M0250
19 reactions and 20 genes.

reaction | equation | compartment | EC | gene rule | PMID
5MTHCYST: Methyltransferase | 5 Methyltetrahydropteroyltri L glutamate + S-Adenosyl-L-homocysteine + proton <=> S-Adenosyl-L-methionine + Tetrahydropteroyltri L glutamate | cytosol | 2.1.1.- | UGK_RS10625 | -
AHCYSNS_r: S-adenosylhomocysteine nucleosidase reversible | S-Adenosyl-L-homocysteine + Water <=> Adenine + S-Ribosyl-L-homocysteine | cytosol | 3.2.2.9 | UGK_RS16895 and UGK_RS16895 | -
RHCCE: S-ribosylhomocysteine cleavage enzyme | S-Ribosyl-L-homocysteine => 4,5-dihydroxy-2,3-pentanedione + L-homocysteine | cytosol | 4.4.1.21 | UGK_RS06100 | -
CYSTS: Cystathionine Beta-Synthase | L-homocysteine + L-serine => L-cystathionine + Water | cytosol | 4.2.1.22 | 1158518.3.1368_8.peg or 1158518.3.1423_5.peg | -
CYSTGL: Cystathionine G-Lyase | L-cystathionine + Water => 2-Oxobutanoate + L-cysteine + Ammonium | cytosol | 4.4.1.1 | UGK_RS11005 | -
SHSL4r: O-succinylhomoserine lyase (elimination), reversible | Water + O-Succinyl-L-homoserine <=> 2-Oxobutanoate + proton + Ammonium + Succinate | cytosol | 4.2.99.9 | UGK_RS10640 | -
SHSL1r: O-succinylhomoserine lyase reversible | L-cysteine + O-Succinyl-L-homoserine <=> L-cystathionine + proton + Succinate | cytosol | 4.2.99.9 | UGK_RS10640 | -
CYSTL: cystathionine b-lyase | L-cystathionine + Water => L-homocysteine + Ammonium + Pyruvate | cytosol | 4.4.1.8 | UGK_RS10635 | -
METS: Methionine Synthase | 5-Methyltetrahydrofolate + L-homocysteine => proton + L-methionine + 5,6,7,8-Tetrahydrofolate | cytosol | 2.1.1.13 | - | -
METAT: Methionine Adenosyltransferase | ATP + Water + L-methionine => S-Adenosyl-L-methionine + hydrogenphosphate + Diphosphate | cytosol | 2.5.1.6 | UGK_RS04310 | -
METSOXR1r: L-methionine-S-oxide reductase, reversible | L-Methionine Sulfoxide + Reduced thioredoxin <=> Water + L-methionine + Oxidized thioredoxin | cytosol | 1.8.4.13, 1.8.4.14 | UGK_RS08675 or UGK_RS15740 | -
CYSS3r: cysteine synthase (Thiosulfate) | O-Acetyl-L-serine + Reduced thioredoxin + thiosulfate(2-) <=> Acetate + L-cysteine + proton + Sulfite + Oxidized thioredoxin | cytosol | 2.5.1.47 | UGK_RS11280 or UGK_RS09450 | -
CYSDS: Cysteine Desulfhydrase | L-cysteine + Water => Hydrogen sulfide + Ammonium + Pyruvate | cytosol | 4.4.1.1 | UGK_RS11005 or UGK_RS10635 | -
CYSS: cysteine synthase | O-Acetyl-L-serine + Hydrogen sulfide => Acetate + L-cysteine + proton | cytosol | 2.5.1.47 | 1158518.3.1368_8.peg or 1158518.3.1423_5.peg | -
METB1: O-Acetyl-L-homoserine succinate-lyase (adding cysteine) | O-Acetyl-L-homoserine + L-cysteine => Acetate + L-cystathionine + proton | cytosol | 2.5.1.48 | 1158518.3.1294.peg | -
MTHPTGHM: 5 methyltetrahydropteroyltriglutamate homocysteine S methyltransferase | 5 Methyltetrahydropteroyltri L glutamate + L-homocysteine => L-methionine + Tetrahydropteroyltri L glutamate | cytosol | 2.1.1.14 | 1158518.3.1291_18.peg | -
HSERTA: homoserine O-trans-acetylase | Acetyl-CoA + L-homoserine <=> O-Acetyl-L-homoserine + Coenzyme A | cytosol | 2.3.1.31 | 1158518.3.956.peg | -
SERATi: Serine acetyltransferase (EC 2.3.1.30) | Acetyl-CoA + L-serine => O-Acetyl-L-serine + Coenzyme A | cytosol | 2.3.1.30 | 1158518.3.1440_1.peg or 1158518.3.2283_3.peg | -
r0060: L-Serine Ammonia-Lyase Ec:4.3.1.17 | L-serine => Ammonium + Pyruvate | cytosol | 4.3.1.17 | UGK_RS08030 and UGK_RS08025 | -